EDA (YiannisVasilas/Project): Alanine and Aspartate Metabolism
Organism: an organism or community that the file does not name
6 reactions and 17 genes.
The model file names no subsystems; reactions are grouped by the subsystem or pathway that their identifiers have in BiGG, VMH, KEGG or MetaCyc, so a group may be only a fragment of its pathway.

1. aspartyl/glutamyl-tRNA amidotransferase (ASNTRAT), EC 6.3.5.6
   L-Aspartyl-tRNA(Asn) + ATP + L-Glutamine + H2O -> ADP + L-Asparaginyl-tRNA(Asn) + L-Glutamate + Orthophosphate  (cytosol)

2. putative asparagine synthase (ASNS1), EC 6.3.5.4
   L-Aspartate + ATP + L-Glutamine + H2O <-> AMP + L-Asparagine + L-Glutamate + H + Diphosphate  (cytosol)
   Genes: 111_167

3. asparaginase (ASNN), EC 3.5.1.1, 3.5.1.38, 3.5.5.4
   L-Asparagine + H2O -> L-Aspartate + NH3  (cytosol)
   Genes: 66_15 or 114_23 or 83_55 or 129_44 or 109_96

4. alanyl-tRNA synthetase (ALATL), EC 6.1.1.7
   L-Alanine + ATP + tRNA(Ala) -> L-Alanyl-tRNA + AMP + Diphosphate  (cytosol)
   Genes: 149_5 or 79_33

5. aminotransferase (AGTix), EC 2.6.1.44
   L-Alanine + Glyoxylate <-> Glycine + Pyruvate  (cytosol)
   Genes: 132_49 or 66_23 or 110_26 or 115_46 or 79_40 or 88_32

6. alanine racemase (ALAR), EC 5.1.1.1
   L-Alanine <-> D-Alanine  (cytosol)
   Genes: 118_15 or 8_12 or 87_45

Genes: 66_15, 114_23, 83_55, 129_44, 109_96, 111_167, 149_5, 79_33, 132_49, 66_23, 110_26, 115_46, 79_40, 88_32, 118_15, 8_12, 87_45